One subsystem of gapseq_com (YunliEricHsieh/IMIC), a genome-scale metabolic model of an organism or community that the file does not name: 5 reactions and 6 genes.
The model file names no subsystems; reactions are grouped by the subsystem or pathway that their identifiers have in BiGG, VMH, KEGG or MetaCyc, so a group may be only a fragment of its pathway.

reaction | equation | compartment | EC | gene rule | PMID
ATP:L-aspartate 4-phosphotransferase | L-Aspartate-c0 + ATP-c0 → 4-Phospho-L-aspartate-c0 + ADP-c0 | c 8 | - | HLX50_20500 | -
ATP:L-aspartate 4-phosphotransferase | 4-Phospho-L-aspartate-c0 + ADP-c0 → L-Aspartate-c0 + ATP-c0 | c 8 | - | HLX50_01315 or HLX50_08790 or HLX50_21035 | -
L-Aspartate-4-semialdehyde:NADP+ oxidoreductase (phosphorylating) | H+-c0 + 4-Phospho-L-aspartate-c0 + NADPH-c0 → L-Aspartate4-semialdehyde-c0 + NADP-c0 + Phosphate-c0 | c 8 | - | - | -
L-Aspartate-4-semialdehyde:NADP+ oxidoreductase (phosphorylating) | L-Aspartate4-semialdehyde-c0 + NADP-c0 + Phosphate-c0 → H+-c0 + 4-Phospho-L-aspartate-c0 + NADPH-c0 | c 8 | - | HLX50_12040 | -
L-Aspartate-4-semialdehyde hydro-lyase (adding pyruvate and cyclizing) | Pyruvate-c0 + L-Aspartate4-semialdehyde-c0 → H+-c0 + (2S,4S)-4-Hydroxy-2,3,4,5-tetrahydrodipicolinate-c0 + H2O-c0 | c 8 | - | HLX50_21665 | -

Subsystem: dipicolinate biosynthesis